Metabolic pathways - Culicoides brevitarsis (part 1 of 9)
KEGG pathway cbri01100
Organism: Culicoides brevitarsis (Eukaryotes > Animals > Insects > Diptera)
Projected from a reference pathway through KEGG orthologs, so not all of it need apply to this organism.
Class: Pathway map

[Fatty acid biosynthesis, elongation (module M00083, complete in this genome)]
1) Acetyl-[acyl-carrier protein] + Malonyl-[acyl-carrier protein] <=> Acetoacetyl-[acp]. Acetyl-[acyl-carrier protein] + Malonyl-[acyl-carrier protein] <=> Acetoacetyl-[acp] + CO2 + Acyl-carrier protein (R04355, EC 2.3.1.179, 2.3.1.85). Catalysed by fatty acid synthase, animal type: 134827350, FASN1 (134830204), 134832532, 134835450, 134835451, 134837526, 134837942; 3-oxoacyl-[acyl-carrier-protein] synthase II: 134835604.
2) Acetoacetyl-[acp] <=> (3R)-3-Hydroxybutanoyl-[acyl-carrier protein]. (3R)-3-Hydroxybutanoyl-[acyl-carrier protein] + NADP+ <=> Acetoacetyl-[acp] + NADPH + H+ (R04533, EC 2.3.1.85). Catalysed by fatty acid synthase, animal type: 134827350, FASN1, 134832532, 134835450, 134835451, 134837526, 134837942.
3) (3R)-3-Hydroxybutanoyl-[acyl-carrier protein] <=> But-2-enoyl-[acyl-carrier protein]. (3R)-3-Hydroxybutanoyl-[acyl-carrier protein] <=> But-2-enoyl-[acyl-carrier protein] + H2O (R04428, EC 2.3.1.85). Catalysed by fatty acid synthase, animal type: 134827350, FASN1, 134832532, 134835450, 134835451, 134837526, 134837942.
4) But-2-enoyl-[acyl-carrier protein] <=> Butyryl-[acp]. Butyryl-[acp] + NADP+ <=> But-2-enoyl-[acyl-carrier protein] + NADPH + H+ (R04430, EC 2.3.1.85, 1.3.1.-). Catalysed by fatty acid synthase, animal type: 134827350, FASN1, 134832532, 134835450, 134835451, 134837526, 134837942; mitochondrial enoyl-[acyl-carrier protein] reductase / trans-2-enoyl-CoA reductase: 134836706, 134836707.
5) Butyryl-[acp] + Malonyl-[acyl-carrier protein] <=> 3-Oxohexanoyl-[acp]. Butyryl-[acp] + Malonyl-[acyl-carrier protein] <=> 3-Oxohexanoyl-[acp] + CO2 + Acyl-carrier protein (R04952, EC 2.3.1.179, 2.3.1.85). Catalysed by fatty acid synthase, animal type: 134827350, FASN1, 134832532, 134835450, 134835451, 134837526, 134837942; 3-oxoacyl-[acyl-carrier-protein] synthase II: 134835604.
6) 3-Oxohexanoyl-[acp] <=> (3R)-3-Hydroxyhexanoyl-[acyl-carrier protein]. (3R)-3-Hydroxyhexanoyl-[acyl-carrier protein] + NADP+ <=> 3-Oxohexanoyl-[acp] + NADPH + H+ (R04953, EC 2.3.1.85). Catalysed by fatty acid synthase, animal type: 134827350, FASN1, 134832532, 134835450, 134835451, 134837526, 134837942.
7) (3R)-3-Hydroxyhexanoyl-[acyl-carrier protein] <=> trans-Hex-2-enoyl-[acp]. (3R)-3-Hydroxyhexanoyl-[acyl-carrier protein] <=> trans-Hex-2-enoyl-[acp] + H2O (R04954, EC 2.3.1.85). Catalysed by fatty acid synthase, animal type: 134827350, FASN1, 134832532, 134835450, 134835451, 134837526, 134837942.
8) trans-Hex-2-enoyl-[acp] <=> Hexanoyl-[acp]. Hexanoyl-[acp] + NADP+ <=> trans-Hex-2-enoyl-[acp] + NADPH + H+ (R04956, EC 2.3.1.85, 1.3.1.-). Catalysed by fatty acid synthase, animal type: 134827350, FASN1, 134832532, 134835450, 134835451, 134837526, 134837942; mitochondrial enoyl-[acyl-carrier protein] reductase / trans-2-enoyl-CoA reductase: 134836706, 134836707.
9) Hexanoyl-[acp] + Malonyl-[acyl-carrier protein] <=> 3-Oxooctanoyl-[acp]. Hexanoyl-[acp] + Malonyl-[acyl-carrier protein] <=> 3-Oxooctanoyl-[acp] + CO2 + Acyl-carrier protein (R04957, EC 2.3.1.179, 2.3.1.85). Catalysed by fatty acid synthase, animal type: 134827350, FASN1, 134832532, 134835450, 134835451, 134837526, 134837942; 3-oxoacyl-[acyl-carrier-protein] synthase II: 134835604.
10) 3-Oxooctanoyl-[acp] <=> (3R)-3-Hydroxyoctanoyl-[acyl-carrier protein]. (3R)-3-Hydroxyoctanoyl-[acyl-carrier protein] + NADP+ <=> 3-Oxooctanoyl-[acp] + NADPH + H+ (R04536, EC 2.3.1.85). Catalysed by fatty acid synthase, animal type: 134827350, FASN1, 134832532, 134835450, 134835451, 134837526, 134837942.
11) (3R)-3-Hydroxyoctanoyl-[acyl-carrier protein] <=> trans-Oct-2-enoyl-[acp]. (3R)-3-Hydroxyoctanoyl-[acyl-carrier protein] <=> trans-Oct-2-enoyl-[acp] + H2O (R04537, EC 2.3.1.85). Catalysed by fatty acid synthase, animal type: 134827350, FASN1, 134832532, 134835450, 134835451, 134837526, 134837942.
12) trans-Oct-2-enoyl-[acp] <=> Octanoyl-[acp]. Octanoyl-[acp] + NADP+ <=> trans-Oct-2-enoyl-[acp] + NADPH + H+ (R04959, EC 2.3.1.85, 1.3.1.-). Catalysed by fatty acid synthase, animal type: 134827350, FASN1, 134832532, 134835450, 134835451, 134837526, 134837942; mitochondrial enoyl-[acyl-carrier protein] reductase / trans-2-enoyl-CoA reductase: 134836706, 134836707.
13) Octanoyl-[acp] + Malonyl-[acyl-carrier protein] <=> 3-Oxodecanoyl-[acp]. Octanoyl-[acp] + Malonyl-[acyl-carrier protein] <=> 3-Oxodecanoyl-[acp] + CO2 + Acyl-carrier protein (R04960, EC 2.3.1.179, 2.3.1.85). Catalysed by fatty acid synthase, animal type: 134827350, FASN1, 134832532, 134835450, 134835451, 134837526, 134837942; 3-oxoacyl-[acyl-carrier-protein] synthase II: 134835604.
14) 3-Oxodecanoyl-[acp] <=> (3R)-3-Hydroxydecanoyl-[acyl-carrier protein]. (3R)-3-Hydroxydecanoyl-[acyl-carrier protein] + NADP+ <=> 3-Oxodecanoyl-[acp] + NADPH (R04534, EC 2.3.1.85). Catalysed by fatty acid synthase, animal type: 134827350, FASN1, 134832532, 134835450, 134835451, 134837526, 134837942.
15) (3R)-3-Hydroxydecanoyl-[acyl-carrier protein] <=> trans-Dec-2-enoyl-[acp]. (3R)-3-Hydroxydecanoyl-[acyl-carrier protein] <=> trans-Dec-2-enoyl-[acp] + H2O (R04535, EC 2.3.1.85). Catalysed by fatty acid synthase, animal type: 134827350, FASN1, 134832532, 134835450, 134835451, 134837526, 134837942.
16) trans-Dec-2-enoyl-[acp] <=> Decanoyl-[acp]. Decanoyl-[acp] + NADP+ <=> trans-Dec-2-enoyl-[acp] + NADPH + H+ (R04962, EC 2.3.1.85, 1.3.1.-). Catalysed by fatty acid synthase, animal type: 134827350, FASN1, 134832532, 134835450, 134835451, 134837526, 134837942; mitochondrial enoyl-[acyl-carrier protein] reductase / trans-2-enoyl-CoA reductase: 134836706, 134836707.
17) Decanoyl-[acp] + Malonyl-[acyl-carrier protein] <=> 3-Oxododecanoyl-[acp]. Decanoyl-[acp] + Malonyl-[acyl-carrier protein] <=> 3-Oxododecanoyl-[acp] + CO2 + Acyl-carrier protein (R04963, EC 2.3.1.179, 2.3.1.85). Catalysed by fatty acid synthase, animal type: 134827350, FASN1, 134832532, 134835450, 134835451, 134837526, 134837942; 3-oxoacyl-[acyl-carrier-protein] synthase II: 134835604.
18) 3-Oxododecanoyl-[acp] <=> (3R)-3-Hydroxydodecanoyl-[acyl-carrier protein]. (3R)-3-Hydroxydodecanoyl-[acyl-carrier protein] + NADP+ <=> 3-Oxododecanoyl-[acp] + NADPH + H+ (R04964, EC 2.3.1.85). Catalysed by fatty acid synthase, animal type: 134827350, FASN1, 134832532, 134835450, 134835451, 134837526, 134837942.
19) (3R)-3-Hydroxydodecanoyl-[acyl-carrier protein] <=> trans-Dodec-2-enoyl-[acp]. (3R)-3-Hydroxydodecanoyl-[acyl-carrier protein] <=> trans-Dodec-2-enoyl-[acp] + H2O (R04965, EC 2.3.1.85). Catalysed by fatty acid synthase, animal type: 134827350, FASN1, 134832532, 134835450, 134835451, 134837526, 134837942.
20) trans-Dodec-2-enoyl-[acp] <=> Dodecanoyl-[acyl-carrier protein]. Dodecanoyl-[acyl-carrier protein] + NADP+ <=> trans-Dodec-2-enoyl-[acp] + NADPH + H+ (R04725, EC 2.3.1.85, 1.3.1.-). Catalysed by fatty acid synthase, animal type: 134827350, FASN1, 134832532, 134835450, 134835451, 134837526, 134837942; mitochondrial enoyl-[acyl-carrier protein] reductase / trans-2-enoyl-CoA reductase: 134836706, 134836707.
21) Dodecanoyl-[acyl-carrier protein] + Malonyl-[acyl-carrier protein] <=> 3-Oxotetradecanoyl-[acp]. Dodecanoyl-[acyl-carrier protein] + Malonyl-[acyl-carrier protein] <=> 3-Oxotetradecanoyl-[acp] + CO2 + Acyl-carrier protein (R04726, EC 2.3.1.179, 2.3.1.85). Catalysed by fatty acid synthase, animal type: 134827350, FASN1, 134832532, 134835450, 134835451, 134837526, 134837942; 3-oxoacyl-[acyl-carrier-protein] synthase II: 134835604.
22) 3-Oxotetradecanoyl-[acp] <=> (3R)-3-Hydroxytetradecanoyl-[acyl-carrier protein]. (3R)-3-Hydroxytetradecanoyl-[acyl-carrier protein] + NADP+ <=> 3-Oxotetradecanoyl-[acp] + NADPH + H+ (R04566, EC 2.3.1.85). Catalysed by fatty acid synthase, animal type: 134827350, FASN1, 134832532, 134835450, 134835451, 134837526, 134837942.
23) (3R)-3-Hydroxytetradecanoyl-[acyl-carrier protein] <=> trans-Tetradec-2-enoyl-[acp]. (3R)-3-Hydroxytetradecanoyl-[acyl-carrier protein] <=> trans-Tetradec-2-enoyl-[acp] + H2O (R04568, EC 2.3.1.85). Catalysed by fatty acid synthase, animal type: 134827350, FASN1, 134832532, 134835450, 134835451, 134837526, 134837942.
24) trans-Tetradec-2-enoyl-[acp] <=> Tetradecanoyl-[acp]. Tetradecanoyl-[acp] + NADP+ <=> trans-Tetradec-2-enoyl-[acp] + NADPH + H+ (R04967, EC 2.3.1.85, 1.3.1.-). Catalysed by fatty acid synthase, animal type: 134827350, FASN1, 134832532, 134835450, 134835451, 134837526, 134837942; mitochondrial enoyl-[acyl-carrier protein] reductase / trans-2-enoyl-CoA reductase: 134836706, 134836707.
25) Tetradecanoyl-[acp] + Malonyl-[acyl-carrier protein] <=> 3-Oxohexadecanoyl-[acp]. Tetradecanoyl-[acp] + Malonyl-[acyl-carrier protein] <=> 3-Oxohexadecanoyl-[acp] + CO2 + Acyl-carrier protein (R04968, EC 2.3.1.179, 2.3.1.85). Catalysed by fatty acid synthase, animal type: 134827350, FASN1, 134832532, 134835450, 134835451, 134837526, 134837942; 3-oxoacyl-[acyl-carrier-protein] synthase II: 134835604.
26) 3-Oxohexadecanoyl-[acp] <=> (3R)-3-Hydroxypalmitoyl-[acyl-carrier protein]. (3R)-3-Hydroxypalmitoyl-[acyl-carrier protein] + NADP+ <=> 3-Oxohexadecanoyl-[acp] + NADPH + H+ (R04543, EC 2.3.1.85). Catalysed by fatty acid synthase, animal type: 134827350, FASN1, 134832532, 134835450, 134835451, 134837526, 134837942.
27) (3R)-3-Hydroxypalmitoyl-[acyl-carrier protein] <=> trans-Hexadec-2-enoyl-[acp]. (3R)-3-Hydroxypalmitoyl-[acyl-carrier protein] <=> trans-Hexadec-2-enoyl-[acp] + H2O (R04544, EC 2.3.1.85). Catalysed by fatty acid synthase, animal type: 134827350, FASN1, 134832532, 134835450, 134835451, 134837526, 134837942.
28) trans-Hexadec-2-enoyl-[acp] <=> Hexadecanoyl-[acp]. Hexadecanoyl-[acp] + NADP+ <=> trans-Hexadec-2-enoyl-[acp] + NADPH + H+ (R04970, EC 2.3.1.85, 1.3.1.-). Catalysed by fatty acid synthase, animal type: 134827350, FASN1, 134832532, 134835450, 134835451, 134837526, 134837942; mitochondrial enoyl-[acyl-carrier protein] reductase / trans-2-enoyl-CoA reductase: 134836706, 134836707.

[beta-Oxidation (module M00087, complete in this genome)]
1) Palmitoyl-CoA <=> trans-Hexadec-2-enoyl-CoA. Palmitoyl-CoA + FAD <=> trans-Hexadec-2-enoyl-CoA + FADH2 (R01279, EC 1.3.8.7, 1.3.8.9). Catalysed by acyl-CoA dehydrogenase: Mcad (134829291); very long chain acyl-CoA dehydrogenase: Acadvl (134829724).
2) trans-Hexadec-2-enoyl-CoA <=> (S)-3-Hydroxyhexadecanoyl-CoA. (S)-3-Hydroxyhexadecanoyl-CoA <=> trans-Hexadec-2-enoyl-CoA + H2O (R04738, EC 4.2.1.17). Catalysed by enoyl-CoA hydratase: Echs1 (134836708); enoyl-CoA hydratase / long-chain 3-hydroxyacyl-CoA dehydrogenase: Mtpalpha (134831240).
3) (S)-3-Hydroxyhexadecanoyl-CoA <=> 3-Oxopalmitoyl-CoA. (S)-3-Hydroxyhexadecanoyl-CoA + NAD+ <=> 3-Oxopalmitoyl-CoA + NADH + H+ (R04737, EC 1.1.1.211). Catalysed by enoyl-CoA hydratase / long-chain 3-hydroxyacyl-CoA dehydrogenase: Mtpalpha.
4) 3-Oxopalmitoyl-CoA <=> Tetradecanoyl-CoA + Acetyl-CoA. Tetradecanoyl-CoA + Acetyl-CoA <=> CoA + 3-Oxopalmitoyl-CoA (R03991, EC 2.3.1.16). Catalysed by acetyl-CoA acyltransferase 2: yip2 (134829246); acetyl-CoA acyltransferase: Mtpbeta (134837082).
5) Tetradecanoyl-CoA <=> trans-Tetradec-2-enoyl-CoA. Tetradecanoyl-CoA + FAD <=> trans-Tetradec-2-enoyl-CoA + FADH2 (R03990, EC 1.3.8.7, 1.3.8.9). Catalysed by acyl-CoA dehydrogenase: Mcad; very long chain acyl-CoA dehydrogenase: Acadvl.
6) trans-Tetradec-2-enoyl-CoA <=> (S)-3-Hydroxytetradecanoyl-CoA. (S)-3-Hydroxytetradecanoyl-CoA <=> trans-Tetradec-2-enoyl-CoA + H2O (R04740, EC 4.2.1.17). Catalysed by enoyl-CoA hydratase: Echs1; enoyl-CoA hydratase / long-chain 3-hydroxyacyl-CoA dehydrogenase: Mtpalpha.
7) (S)-3-Hydroxytetradecanoyl-CoA <=> 3-Oxotetradecanoyl-CoA. (S)-3-Hydroxytetradecanoyl-CoA + NAD+ <=> 3-Oxotetradecanoyl-CoA + NADH (R04739, EC 1.1.1.211). Catalysed by enoyl-CoA hydratase / long-chain 3-hydroxyacyl-CoA dehydrogenase: Mtpalpha.
8) 3-Oxotetradecanoyl-CoA <=> Lauroyl-CoA + Acetyl-CoA. Lauroyl-CoA + Acetyl-CoA <=> CoA + 3-Oxotetradecanoyl-CoA (R03858, EC 2.3.1.16). Catalysed by acetyl-CoA acyltransferase 2: yip2; acetyl-CoA acyltransferase: Mtpbeta.
9) Lauroyl-CoA <=> 2-trans-Dodecenoyl-CoA. Lauroyl-CoA + FAD <=> 2-trans-Dodecenoyl-CoA + FADH2 (R03857, EC 1.3.8.7). Catalysed by acyl-CoA dehydrogenase: Mcad.
10) 2-trans-Dodecenoyl-CoA <=> (S)-3-Hydroxydodecanoyl-CoA. (S)-3-Hydroxydodecanoyl-CoA <=> 2-trans-Dodecenoyl-CoA + H2O (R04170, EC 4.2.1.17). Catalysed by enoyl-CoA hydratase: Echs1; enoyl-CoA hydratase / long-chain 3-hydroxyacyl-CoA dehydrogenase: Mtpalpha.
11) (S)-3-Hydroxydodecanoyl-CoA <=> 3-Oxododecanoyl-CoA. (S)-3-Hydroxydodecanoyl-CoA + NAD+ <=> 3-Oxododecanoyl-CoA + NADH + H+ (R04741, EC 1.1.1.211). Catalysed by enoyl-CoA hydratase / long-chain 3-hydroxyacyl-CoA dehydrogenase: Mtpalpha.
12) 3-Oxododecanoyl-CoA <=> Decanoyl-CoA + Acetyl-CoA. Decanoyl-CoA + Acetyl-CoA <=> CoA + 3-Oxododecanoyl-CoA (R04742, EC 2.3.1.16). Catalysed by acetyl-CoA acyltransferase 2: yip2; acetyl-CoA acyltransferase: Mtpbeta.
13) Decanoyl-CoA <=> trans-Dec-2-enoyl-CoA. Decanoyl-CoA + FAD <=> trans-Dec-2-enoyl-CoA + FADH2 (R04754, EC 1.3.8.7). Catalysed by acyl-CoA dehydrogenase: Mcad.
14) trans-Dec-2-enoyl-CoA <=> (S)-Hydroxydecanoyl-CoA. (S)-Hydroxydecanoyl-CoA <=> trans-Dec-2-enoyl-CoA + H2O (R04744, EC 4.2.1.17). Catalysed by enoyl-CoA hydratase: Echs1; enoyl-CoA hydratase / long-chain 3-hydroxyacyl-CoA dehydrogenase: Mtpalpha.
15) (S)-Hydroxydecanoyl-CoA <=> 3-Oxodecanoyl-CoA. (S)-Hydroxydecanoyl-CoA + NAD+ <=> 3-Oxodecanoyl-CoA + NADH + H+ (R04743, EC 1.1.1.211). Catalysed by enoyl-CoA hydratase / long-chain 3-hydroxyacyl-CoA dehydrogenase: Mtpalpha.
16) 3-Oxodecanoyl-CoA <=> Octanoyl-CoA + Acetyl-CoA. Octanoyl-CoA + Acetyl-CoA <=> CoA + 3-Oxodecanoyl-CoA (R03778, EC 2.3.1.16). Catalysed by acetyl-CoA acyltransferase 2: yip2; acetyl-CoA acyltransferase: Mtpbeta.
17) Octanoyl-CoA <=> trans-Oct-2-enoyl-CoA. Octanoyl-CoA + FAD <=> trans-Oct-2-enoyl-CoA + FADH2 (R03777, EC 1.3.8.7). Catalysed by acyl-CoA dehydrogenase: Mcad.
18) trans-Oct-2-enoyl-CoA <=> (S)-3-Hydroxyoctanoyl-CoA. (S)-3-Hydroxyoctanoyl-CoA <=> trans-Oct-2-enoyl-CoA + H2O (R04746, EC 4.2.1.17). Catalysed by enoyl-CoA hydratase: Echs1; enoyl-CoA hydratase / long-chain 3-hydroxyacyl-CoA dehydrogenase: Mtpalpha.
19) (S)-3-Hydroxyoctanoyl-CoA <=> 3-Oxooctanoyl-CoA. (S)-3-Hydroxyoctanoyl-CoA + NAD+ <=> 3-Oxooctanoyl-CoA + NADH + H+ (R04745, EC 1.1.1.211). Catalysed by enoyl-CoA hydratase / long-chain 3-hydroxyacyl-CoA dehydrogenase: Mtpalpha.
20) 3-Oxooctanoyl-CoA <=> Hexanoyl-CoA + Acetyl-CoA. Hexanoyl-CoA + Acetyl-CoA <=> CoA + 3-Oxooctanoyl-CoA (R04747, EC 2.3.1.16). Catalysed by acetyl-CoA acyltransferase 2: yip2; acetyl-CoA acyltransferase: Mtpbeta.
21) Hexanoyl-CoA <=> trans-Hex-2-enoyl-CoA. Hexanoyl-CoA + FAD <=> trans-Hex-2-enoyl-CoA + FADH2 (R04751, EC 1.3.8.1, 1.3.8.5, 1.3.8.7). Catalysed by butyryl-CoA dehydrogenase: 134830708, Arc42 (134831404); acyl-CoA dehydrogenase: Mcad; short-chain 2-methylacyl-CoA dehydrogenase: 134829371, 134829379, 134830043, 134830045.
22) trans-Hex-2-enoyl-CoA <=> (S)-Hydroxyhexanoyl-CoA. (S)-Hydroxyhexanoyl-CoA <=> trans-Hex-2-enoyl-CoA + H2O (R04749, EC 4.2.1.17). Catalysed by enoyl-CoA hydratase: Echs1; enoyl-CoA hydratase / long-chain 3-hydroxyacyl-CoA dehydrogenase: Mtpalpha.
23) (S)-Hydroxyhexanoyl-CoA <=> 3-Oxohexanoyl-CoA. (S)-Hydroxyhexanoyl-CoA + NAD+ <=> 3-Oxohexanoyl-CoA + NADH + H+ (R04748, EC 1.1.1.211). Catalysed by enoyl-CoA hydratase / long-chain 3-hydroxyacyl-CoA dehydrogenase: Mtpalpha.
24) 3-Oxohexanoyl-CoA <=> Butanoyl-CoA + Acetyl-CoA. Acetyl-CoA + Butanoyl-CoA <=> CoA + 3-Oxohexanoyl-CoA (R01177, EC 2.3.1.16, 2.3.1.9). Catalysed by acetyl-CoA C-acetyltransferase: Acat1 (134827880), Acat2 (134836010); acetyl-CoA acyltransferase 2: yip2; acetyl-CoA acyltransferase: Mtpbeta.
25) Butanoyl-CoA <=> Crotonoyl-CoA. Butanoyl-CoA + FAD <=> FADH2 + Crotonoyl-CoA (R01175, EC 1.3.8.1, 1.3.8.7). Catalysed by butyryl-CoA dehydrogenase: 134830708, Arc42; acyl-CoA dehydrogenase: Mcad; short-chain 2-methylacyl-CoA dehydrogenase: 134829371, 134829379, 134830043, 134830045.
26) Crotonoyl-CoA <=> (S)-3-Hydroxybutanoyl-CoA. (S)-3-Hydroxybutanoyl-CoA <=> Crotonoyl-CoA + H2O (R03026, EC 4.2.1.17). Catalysed by enoyl-CoA hydratase: Echs1; enoyl-CoA hydratase / long-chain 3-hydroxyacyl-CoA dehydrogenase: Mtpalpha.
27) (S)-3-Hydroxybutanoyl-CoA <=> Acetoacetyl-CoA. Reaction R01975. No gene is listed for this step.
28) Acetoacetyl-CoA <=> Acetyl-CoA. 2 Acetyl-CoA <=> CoA + Acetoacetyl-CoA (R00238, EC 2.3.1.16, 2.3.1.9). Catalysed by acetyl-CoA C-acetyltransferase: Acat1, Acat2; acetyl-CoA acyltransferase 2: yip2; acetyl-CoA acyltransferase: Mtpbeta.

[Fatty acid elongation in mitochondria (module M00085, complete in this genome)]
1) Acyl-CoA + Acetyl-CoA => 3-Oxoacyl-CoA. Acyl-CoA + Acetyl-CoA <=> CoA + 3-Oxoacyl-CoA (R00391, EC 2.3.1.16). Catalysed by acetyl-CoA acyltransferase 2: yip2; acetyl-CoA acyltransferase: Mtpbeta.
2) 3-Oxoacyl-CoA => (3S)-3-Hydroxyacyl-CoA. (3S)-3-Hydroxyacyl-CoA + NAD+ <=> 3-Oxoacyl-CoA + NADH + H+ (R01778, EC 1.1.1.211). Catalysed by enoyl-CoA hydratase / long-chain 3-hydroxyacyl-CoA dehydrogenase: Mtpalpha.
3) (3S)-3-Hydroxyacyl-CoA => trans-2,3-Dehydroacyl-CoA. (3S)-3-Hydroxyacyl-CoA <=> trans-2,3-Dehydroacyl-CoA + H2O (R02685, EC 4.2.1.17). Catalysed by enoyl-CoA hydratase: Echs1; enoyl-CoA hydratase / long-chain 3-hydroxyacyl-CoA dehydrogenase: Mtpalpha.
4) trans-2,3-Dehydroacyl-CoA => Acyl-CoA. Acyl-CoA + NADP+ <=> trans-2,3-Dehydroacyl-CoA + NADPH + H+ (R07162, EC 1.3.1.38). Catalysed by mitochondrial enoyl-[acyl-carrier protein] reductase / trans-2-enoyl-CoA reductase: 134836706, 134836707.
5) From the substrate of step 1: Butanoyl-CoA + Acetyl-CoA <=> 3-Oxohexanoyl-CoA. Reaction R01177 (Acat1, Acat2, yip2, Mtpbeta), as in step 24 of module M00087.
6) 3-Oxohexanoyl-CoA <=> (S)-Hydroxyhexanoyl-CoA. Reaction R04748 (Mtpalpha), as in step 23 of module M00087.
7) (S)-Hydroxyhexanoyl-CoA <=> trans-Hex-2-enoyl-CoA. Reaction R04749 (Echs1, Mtpalpha), as in step 22 of module M00087.
8) trans-Hex-2-enoyl-CoA <=> Hexanoyl-CoA. trans-Hex-2-enoyl-CoA + NADPH + H+ <=> Hexanoyl-CoA + NADP+ (R06985, EC 1.3.1.38). Catalysed by mitochondrial enoyl-[acyl-carrier protein] reductase / trans-2-enoyl-CoA reductase: 134836706, 134836707.
9) Hexanoyl-CoA + Acetyl-CoA <=> 3-Oxooctanoyl-CoA. Reaction R04747 (yip2, Mtpbeta), as in step 20 of module M00087.
10) 3-Oxooctanoyl-CoA <=> (S)-3-Hydroxyoctanoyl-CoA. Reaction R04745 (Mtpalpha), as in step 19 of module M00087.
11) (S)-3-Hydroxyoctanoyl-CoA <=> trans-Oct-2-enoyl-CoA. Reaction R04746 (Echs1, Mtpalpha), as in step 18 of module M00087.
12) trans-Oct-2-enoyl-CoA <=> Octanoyl-CoA. Octanoyl-CoA + NADP+ <=> trans-Oct-2-enoyl-CoA + NADPH + H+ (R03776, EC 1.3.1.38). Catalysed by mitochondrial enoyl-[acyl-carrier protein] reductase / trans-2-enoyl-CoA reductase: 134836706, 134836707.
13) Octanoyl-CoA + Acetyl-CoA <=> 3-Oxodecanoyl-CoA. Reaction R03778 (yip2, Mtpbeta), as in step 16 of module M00087.
14) 3-Oxodecanoyl-CoA <=> (S)-Hydroxydecanoyl-CoA. Reaction R04743 (Mtpalpha), as in step 15 of module M00087.
15) (S)-Hydroxydecanoyl-CoA <=> trans-Dec-2-enoyl-CoA. Reaction R04744 (Echs1, Mtpalpha), as in step 14 of module M00087.
16) trans-Dec-2-enoyl-CoA <=> Decanoyl-CoA. Decanoyl-CoA + NADP+ <=> trans-Dec-2-enoyl-CoA + NADPH + H+ (R04753, EC 1.3.1.38). Catalysed by mitochondrial enoyl-[acyl-carrier protein] reductase / trans-2-enoyl-CoA reductase: 134836706, 134836707.
17) Decanoyl-CoA + Acetyl-CoA <=> 3-Oxododecanoyl-CoA. Reaction R04742 (yip2, Mtpbeta), as in step 12 of module M00087.
18) 3-Oxododecanoyl-CoA <=> (S)-3-Hydroxydodecanoyl-CoA. Reaction R04741 (Mtpalpha), as in step 11 of module M00087.
19) (S)-3-Hydroxydodecanoyl-CoA <=> 2-trans-Dodecenoyl-CoA. Reaction R04170 (Echs1, Mtpalpha), as in step 10 of module M00087.
20) 2-trans-Dodecenoyl-CoA <=> Lauroyl-CoA. Lauroyl-CoA + NADP+ <=> 2-trans-Dodecenoyl-CoA + NADPH + H+ (R03856, EC 1.3.1.38). Catalysed by mitochondrial enoyl-[acyl-carrier protein] reductase / trans-2-enoyl-CoA reductase: 134836706, 134836707.
21) Lauroyl-CoA + Acetyl-CoA <=> 3-Oxotetradecanoyl-CoA. Reaction R03858 (yip2, Mtpbeta), as in step 8 of module M00087.
22) 3-Oxotetradecanoyl-CoA <=> (S)-3-Hydroxytetradecanoyl-CoA. Reaction R04739 (Mtpalpha), as in step 7 of module M00087.
23) (S)-3-Hydroxytetradecanoyl-CoA <=> trans-Tetradec-2-enoyl-CoA. Reaction R04740 (Echs1, Mtpalpha), as in step 6 of module M00087.
24) trans-Tetradec-2-enoyl-CoA <=> Tetradecanoyl-CoA. Tetradecanoyl-CoA + NADP+ <=> trans-Tetradec-2-enoyl-CoA + NADPH + H+ (R03989, EC 1.3.1.38). Catalysed by mitochondrial enoyl-[acyl-carrier protein] reductase / trans-2-enoyl-CoA reductase: 134836706, 134836707.
25) Tetradecanoyl-CoA + Acetyl-CoA <=> 3-Oxopalmitoyl-CoA. Reaction R03991 (yip2, Mtpbeta), as in step 4 of module M00087.
26) 3-Oxopalmitoyl-CoA <=> (S)-3-Hydroxyhexadecanoyl-CoA. Reaction R04737 (Mtpalpha), as in step 3 of module M00087.
27) (S)-3-Hydroxyhexadecanoyl-CoA <=> trans-Hexadec-2-enoyl-CoA. Reaction R04738 (Echs1, Mtpalpha), as in step 2 of module M00087.
28) trans-Hexadec-2-enoyl-CoA <=> Palmitoyl-CoA. Palmitoyl-CoA + NADP+ <=> trans-Hexadec-2-enoyl-CoA + NADPH + H+ (R01278, EC 1.3.1.38). Catalysed by mitochondrial enoyl-[acyl-carrier protein] reductase / trans-2-enoyl-CoA reductase: 134836706, 134836707.

[N-glycan precursor biosynthesis (module M00055, complete in this genome)]
1) Dolichyl phosphate <=> N-Acetyl-D-glucosaminyldiphosphodolichol. UDP-N-acetyl-alpha-D-glucosamine + Dolichyl phosphate <=> UMP + N-Acetyl-D-glucosaminyldiphosphodolichol (R05969, EC 2.7.8.15). Catalysed by UDP-N-acetylglucosamine--dolichyl-phosphate N-acetylglucosaminephosphotransferase: Alg7 (134829299).
2) N-Acetyl-D-glucosaminyldiphosphodolichol <=> N,N'-Chitobiosyldiphosphodolichol. UDP-N-acetyl-D-glucosamine + N-Acetyl-D-glucosaminyldiphosphodolichol <=> UDP + N,N'-Chitobiosyldiphosphodolichol (R05970, EC 2.4.1.141). Catalysed by beta-1,4-N-acetylglucosaminyltransferase: Alg13 (134834770); beta-1,4-N-acetylglucosaminyltransferase: Alg14 (134834481).
3) N,N'-Chitobiosyldiphosphodolichol <=> (GlcNAc)2 (Man)1 (PP-Dol)1. GDP-D-mannose + N,N'-Chitobiosyldiphosphodolichol <=> GDP + G00003 (R05972, EC 2.4.1.142). Catalysed by beta-1,4-mannosyltransferase: Alg1 (134827758).
4) (GlcNAc)2 (Man)1 (PP-Dol)1 <=> (GlcNAc)2 (Man)2 (PP-Dol)1. GDP-D-mannose + G00003 <=> GDP + G00004 (R05973, EC 2.4.1.132). Catalysed by alpha-1,3/alpha-1,6-mannosyltransferase: Alg2 (134827985).
5) (GlcNAc)2 (Man)2 (PP-Dol)1 <=> (GlcNAc)2 (Man)3 (PP-Dol)1. GDP-D-mannose + G00004 <=> GDP + G00005 (R06238, EC 2.4.1.257). Catalysed by alpha-1,3/alpha-1,6-mannosyltransferase: Alg2.
6) (GlcNAc)2 (Man)3 (PP-Dol)1 <=> (GlcNAc)2 (Man)4 (PP-Dol)1. G00005 + GDP-D-mannose <=> G10526 + GDP (R06127, EC 2.4.1.131). Catalysed by alpha-1,2-mannosyltransferase: Alg11 (134837967).
7) (GlcNAc)2 (Man)4 (PP-Dol)1 <=> (GlcNAc)2 (Man)5 (PP-Dol)1. G10526 + GDP-D-mannose <=> G00006 + GDP (R06128, EC 2.4.1.131). Catalysed by alpha-1,2-mannosyltransferase: Alg11.
8) (GlcNAc)2 (Man)5 (PP-Dol)1 <=> (GlcNAc)2 (Man)6 (PP-Dol)1. Dolichyl phosphate D-mannose + G00006 <=> Dolichyl phosphate + G10595 (R06258, EC 2.4.1.258). Catalysed by alpha-1,3-mannosyltransferase: Alg3 (134830255).
9) (GlcNAc)2 (Man)6 (PP-Dol)1 <=> (GlcNAc)2 (Man)7 (PP-Dol)1. Dolichyl phosphate D-mannose + G10595 <=> Dolichyl phosphate + G10596 (R06259, EC 2.4.1.259). Catalysed by alpha-1,2-mannosyltransferase: Alg9 (134827611).
10) (GlcNAc)2 (Man)7 (PP-Dol)1 <=> (GlcNAc)2 (Man)8 (PP-Dol)1. Dolichyl phosphate D-mannose + G10596 <=> Dolichyl phosphate + G10597 (R06260, EC 2.4.1.260). Catalysed by alpha-1,6-mannosyltransferase: Alg12 (134830028).
11) (GlcNAc)2 (Man)8 (PP-Dol)1 <=> (GlcNAc)2 (Man)9 (PP-Dol)1. Dolichyl phosphate D-mannose + G10597 <=> Dolichyl phosphate + G00007 (R06261, EC 2.4.1.261). Catalysed by alpha-1,2-mannosyltransferase: Alg9.
12) From the substrate of step 1: Dolichyl phosphate <=> Dolichyl beta-D-glucosyl phosphate. UDP-glucose + Dolichyl phosphate <=> UDP + Dolichyl beta-D-glucosyl phosphate (R01005, EC 2.4.1.117). Catalysed by dolichyl-phosphate beta-glucosyltransferase: wol (134830553).
13) Dolichyl beta-D-glucosyl phosphate + (GlcNAc)2 (Man)9 (PP-Dol)1 <=> (Glc)1 (GlcNAc)2 (Man)9 (PP-Dol)1. Dolichyl D-glucosyl phosphate + G00007 <=> Dolichyl phosphate + G10598 (R06262, EC 2.4.1.267). Catalysed by alpha-1,3-glucosyltransferase: gny (134832675).
14) (Glc)1 (GlcNAc)2 (Man)9 (PP-Dol)1 <=> (Glc)2 (GlcNAc)2 (Man)9 (PP-Dol)1. Dolichyl D-glucosyl phosphate + G10598 <=> Dolichyl phosphate + G10599 (R06263, EC 2.4.1.265). Catalysed by alpha-1,3-glucosyltransferase: xit (134834328).
15) (Glc)2 (GlcNAc)2 (Man)9 (PP-Dol)1 <=> (Glc)3 (GlcNAc)2 (Man)9 (PP-Dol)1. Dolichyl D-glucosyl phosphate + G10599 <=> Dolichyl phosphate + G00008 (R06264, EC 2.4.1.256). Catalysed by alpha-1,2-glucosyltransferase: Alg10 (134829387).

[Citrate cycle (TCA cycle, Krebs cycle) (module M00009, complete in this genome)]
1) Acetyl-CoA + Oxaloacetate <=> Citrate. Citrate + CoA <=> Acetyl-CoA + H2O + Oxaloacetate (R00351, EC 2.3.3.1). Catalysed by citrate synthase: kdn (134827904).
2) Citrate <=> Isocitrate. Citrate <=> cis-Aconitate + H2O (R01325, EC 4.2.1.3). Catalysed by aconitate hydratase: 134834050, 134835894. Then: Isocitrate <=> cis-Aconitate + H2O (R01900, EC 4.2.1.3). Catalysed by aconitate hydratase: 134834050, 134835894. Alternatively: Citrate <=> Isocitrate (R01324, EC 4.2.1.3). Catalysed by aconitate hydratase: 134834050, 134835894.
3) Isocitrate <=> 2-Oxoglutarate. Isocitrate + NADP+ <=> Oxalosuccinate + NADPH + H+ (R01899, EC 1.1.1.42). Catalysed by isocitrate dehydrogenase: Idh (134829905), 134835091. Then: Oxalosuccinate <=> 2-Oxoglutarate + CO2 (R00268, EC 1.1.1.42). Catalysed by isocitrate dehydrogenase: Idh, 134835091. Alternatively: Isocitrate + NADP+ <=> 2-Oxoglutarate + CO2 + NADPH + H+ (R00267, EC 1.1.1.42). Catalysed by isocitrate dehydrogenase: Idh, 134835091. Alternatively: Isocitrate + NAD+ <=> 2-Oxoglutarate + CO2 + NADH + H+ (R00709, EC 1.1.1.41). Catalysed by isocitrate dehydrogenase (NAD+): Idh3g (134836115), Idh3a (134836880), Idh3b (134838293).
4) 2-Oxoglutarate + Enzyme N6-(lipoyl)lysine => [Dihydrolipoyllysine-residue succinyltransferase] S-succinyldihydrolipoyllysine. 2-Oxoglutarate + Thiamin diphosphate <=> 3-Carboxy-1-hydroxypropyl-ThPP + CO2 (R00621, EC 1.2.4.2). Catalysed by 2-oxoglutarate dehydrogenase E1 component: Nc73EF (134831996). Then: 3-Carboxy-1-hydroxypropyl-ThPP + Enzyme N6-(lipoyl)lysine <=> [Dihydrolipoyllysine-residue succinyltransferase] S-succinyldihydrolipoyllysine + Thiamin diphosphate (R03316, EC 1.2.4.2). Catalysed by 2-oxoglutarate dehydrogenase E1 component: Nc73EF. Alternatively: 2-Oxoglutarate + Enzyme N6-(lipoyl)lysine <=> [Dihydrolipoyllysine-residue succinyltransferase] S-succinyldihydrolipoyllysine + CO2 (R01700, EC 1.2.4.2). Catalysed by 2-oxoglutarate dehydrogenase E1 component: Nc73EF.
5) [Dihydrolipoyllysine-residue succinyltransferase] S-succinyldihydrolipoyllysine => Succinyl-CoA + Enzyme N6-(dihydrolipoyl)lysine. Succinyl-CoA + Enzyme N6-(dihydrolipoyl)lysine <=> CoA + [Dihydrolipoyllysine-residue succinyltransferase] S-succinyldihydrolipoyllysine (R02570, EC 2.3.1.61). Catalysed by 2-oxoglutarate dehydrogenase E2 component (dihydrolipoamide succinyltransferase): 134833231.
6) Enzyme N6-(dihydrolipoyl)lysine <=> Enzyme N6-(lipoyl)lysine. Enzyme N6-(dihydrolipoyl)lysine + NAD+ <=> Enzyme N6-(lipoyl)lysine + NADH + H+ (R07618, EC 1.8.1.4). Catalysed by dihydrolipoyl dehydrogenase: 134828920.
7) Succinyl-CoA <=> Succinate. GTP + Succinate + CoA <=> GDP + Orthophosphate + Succinyl-CoA (R00432, EC 6.2.1.4). Catalysed by succinyl-CoA synthetase alpha subunit: 134834571; succinyl-CoA synthetase beta subunit: ScsbetaA (134837024), ScsbetaG (134838048). Alternatively: ITP + Succinate + CoA <=> IDP + Orthophosphate + Succinyl-CoA (R00727, EC 6.2.1.4). Catalysed by succinyl-CoA synthetase alpha subunit: 134834571; succinyl-CoA synthetase beta subunit: ScsbetaA, ScsbetaG.
8) Succinate <=> Fumarate. Quinone + Succinate <=> Hydroquinone + Fumarate (R02164, EC 1.3.5.1). Catalysed by succinate dehydrogenase (ubiquinone) flavoprotein subunit: SdhA (134827752); succinate dehydrogenase (ubiquinone) iron-sulfur subunit: SdhB (134832358); succinate dehydrogenase (ubiquinone) cytochrome b560 subunit: 134829056, 134829067; succinate dehydrogenase (ubiquinone) membrane anchor subunit: SdhD (134834756).
9) Fumarate <=> (S)-Malate. (S)-Malate <=> Fumarate + H2O (R01082, EC 4.2.1.2). Catalysed by fumarate hydratase, class II: 134833769.
10) (S)-Malate <=> Oxaloacetate. (S)-Malate + NAD+ <=> Oxaloacetate + NADH + H+ (R00342, EC 1.1.1.37). Catalysed by malate dehydrogenase: Mdh1 (134832831); malate dehydrogenase: Mdh2 (134830276).

[Pentose phosphate pathway (Pentose phosphate cycle) (module M00004, complete in this genome)]
1) beta-D-Glucose 6-phosphate <=> D-Glucono-1,5-lactone 6-phosphate. beta-D-Glucose 6-phosphate + NADP+ <=> D-Glucono-1,5-lactone 6-phosphate + NADPH + H+ (R02736, EC 1.1.1.363, 1.1.1.49). Catalysed by glucose-6-phosphate 1-dehydrogenase: Zw (134835943). Alternatively: beta-D-Glucose 6-phosphate + NAD+ <=> D-Glucono-1,5-lactone 6-phosphate + NADH + H+ (R10907, EC 1.1.1.363). Catalysed by glucose-6-phosphate 1-dehydrogenase: Zw.
2) D-Glucono-1,5-lactone 6-phosphate <=> 6-Phospho-D-gluconate. D-Glucono-1,5-lactone 6-phosphate + H2O <=> 6-Phospho-D-gluconate (R02035, EC 3.1.1.31). Catalysed by 6-phosphogluconolactonase: 134838400.
3) 6-Phospho-D-gluconate <=> D-Ribulose 5-phosphate. 6-Phospho-D-gluconate + NADP+ <=> D-Ribulose 5-phosphate + CO2 + NADPH + H+ (R01528, EC 1.1.1.44). Catalysed by 6-phosphogluconate dehydrogenase: Pgd (134831925). Alternatively: 6-Phospho-D-gluconate + NAD+ <=> D-Ribulose 5-phosphate + CO2 + NADH + H+ (R10221, EC 1.1.1.343). Catalysed by 6-phosphogluconate dehydrogenase: Pgd.
4) D-Ribulose 5-phosphate <=> D-Xylulose 5-phosphate (R01529, EC 5.1.3.1). Catalysed by ribulose-phosphate 3-epimerase: Rpe (134830466).
5) From the product of step 3: D-Ribulose 5-phosphate <=> D-Ribose 5-phosphate. D-Ribose 5-phosphate <=> D-Ribulose 5-phosphate (R01056, EC 5.3.1.6). Catalysed by ribose 5-phosphate isomerase A: Rpi (134836555).
